Lipopolysaccharide biosynthesis in Escherichia coli chi7122
Subsystem of AGORA2 Escherichia coli chi7122, a genome-scale metabolic model of Escherichia coli chi7122, version 2.01. It holds 31 reactions and 28 genes.

reaction | equation | compartment | EC | gene rule | PMID
GLCTR4r: Glucosyltransferase IV, reversible | hydrogenphosphate + Sucrose <=> D-Fructose + D-Glucose 1-phosphate | cytosol | 2.4.1.- | WP_000810467.1 | -
KDOPSr: 3-deoxy-D-manno-octulosonic-acid 8-phosphate synthease, reversible | D-Arabinose 5-phosphate + Water + Phosphoenolpyruvate <=> 3-Deoxy-D-manno-octulosonate 8-phosphate + hydrogenphosphate | cytosol | 2.5.1.55 | BN16_RS15465 | -
KDOPP: 3-deoxy-manno-octulosonate-8-phosphatase | Water + 3-Deoxy-D-manno-octulosonate 8-phosphate => 3-Deoxy-D-manno-2-octulosonate + hydrogenphosphate | cytosol | 3.1.3.45 | BN16_RS05940 | -
KDOCT2: 3-deoxy-manno-octulosonate cytidylyltransferase | CTP + 3-Deoxy-D-manno-2-octulosonate => CMP-3-deoxy-D-manno-octulosonate + Diphosphate | cytosol | 2.7.7.38 | WP_000922446.1 or BN16_RS20585 or BN16_RS14690 | -
CDOSKT: 3-deoxy-D-manno-octulosonic acid transferase | CMP-3-deoxy-D-manno-octulosonate + KDO-lipid IV(A) <=> CMP + proton + KDO(2)-lipid IV(A) | cytosol | 2.4.99.13 | - | -
EDTXS1: Endotoxin Synthesis (lauroyl transferase) | Dodecanoyl-ACP (n-C12:0ACP) + KDO(2)-lipid IV(A) => acyl carrier protein + KDO(2)-lipid IV(A) with laurate | cytosol | 2.3.1.- | BN16_RS16140 or BN16_RS12560 or BN16_RS09870 | -
EDTXS2: Endotoxin Synthesis (myristoyl transferase) | KDO(2)-lipid IV(A) with laurate + Myristoyl-ACP (n-C14:0ACP) => acyl carrier protein + KDO(2)-lipid (A) | cytosol | 2.3.1.- | - | -
HEPT1: heptosyltransferase I (LPS core synthesis) | ADP-L-glycero-D-manno-heptose + KDO(2)-lipid (A) => ADP + proton + heptosyl-kdo2-lipidA | cytosol | 2.4.1.- | BN16_RS03960 | -
HEPT2: heptosyltransferase II (LPS core synthesis) | ADP-L-glycero-D-manno-heptose + heptosyl-kdo2-lipidA => ADP + proton + heptosyl-heptosyl-kdo2-lipidA | cytosol | 2.4.1.- | BN16_RS03965 | -
HEPK1: LPS heptose kinase I (LPS core synthesis) | ATP + heptosyl-heptosyl-kdo2-lipidA => ADP + proton + phospho-heptosyl-heptosyl-kdo2-lipidA | cytosol | 2.7.1.166 | BN16_RS03930 | -
HEPT3: heptosyltransferase III (LPS core synthesis) | ADP-L-glycero-D-manno-heptose + phospho-heptosyl-heptosyl-kdo2-lipidA => ADP + proton + heptosyl-phospho-heptosyl-heptosyl-kdo2-lipidA | cytosol | 2.4.1.- | BN16_RS03920 | -
HEPK2: LPS heptose kinase II (LPS core synthesis) | ATP + heptosyl-phospho-heptosyl-heptosyl-kdo2-lipidA => ADP + proton + phospho-heptosyl-phospho-heptosyl-heptosyl-kdo2-lipidA | cytosol | 2.7.1.167 | BN16_RS03945 | -
MOAT3C: 3-deoxy-D-manno-octulosonic acid transferase III (LPS core biosynthesis) | CMP-3-deoxy-D-manno-octulosonate + phospho-heptosyl-phospho-heptosyl-heptosyl-kdo2-lipidA => CMP + proton + kdo-phospho-heptosyl-phospho-heptosyl-heptosyl-kdo2-lipidA | cytosol | 2.4.99.12 | - | -
RHAT1: rhamnosyltransferase I (LPS core biosynthesis) | dTDP-L-rhamnose + kdo-phospho-heptosyl-phospho-heptosyl-heptosyl-kdo2-lipidA => dTDP + proton + inner core oligosaccharide lipid A (E coli) | cytosol | 2.4.1.- | - | -
GLCTR1: glucosyltransferase I (LPS core synthesis) | inner core oligosaccharide lipid A (E coli) + UDPglucose => glucosyl-inner core oligosaccharide lipid A + proton + UDP | cytosol | 2.4.1.- | BN16_RS03925 | -
GALT1: galactosyltransferase I (LPS core synthesis) | glucosyl-inner core oligosaccharide lipid A + UDPglucose => galactosyl-glucosyl-inner core oligosaccharide lipid A + proton + UDP | cytosol | 2.4.1.- | - | -
GLCTR2: glucosyltransferase II (LPS core synthesis) | galactosyl-glucosyl-inner core oligosaccharide lipid A + UDPglucose => glucosyl-galactosyl-glucosyl-inner core oligosaccharide lipid A + proton + UDP | cytosol | 2.4.1.- | - | -
GLCTR3: glucosyltransferase III (LPS core synthesis) | glucosyl-galactosyl-glucosyl-inner core oligosaccharide lipid A + UDPglucose => glucosyl-glucosyl-galactosyl-glucosyl-inner core oligosaccharide lipid A + proton + UDP | cytosol | 2.4.1.- | BN16_RS03950 | -
HEPT4: heptosyltransferase IV (LPS core synthesis) | ADP-L-glycero-D-manno-heptose + glucosyl-glucosyl-galactosyl-glucosyl-inner core oligosaccharide lipid A => ADP + core oligosaccharide lipid A + proton | cytosol | 2.4.1.56 | - | -
MOAT: 3-deoxy-D-manno-octulosonic acid transferase | CMP-3-deoxy-D-manno-octulosonate + 2,3,23-Tetrakis(beta-hydroxymyristoyl)-D-glucosaminyl-1,6-beta-D-glucosamine 1,4-bisphosphate => CMP + proton + KDO-lipid IV(A) | cytosol | 2.4.99.12 | - | -
S7PIr: sedoheptulose 7-phosphate isomerase (reversible) | Sedoheptulose 7-phosphate <=> D-Glycero-D-manno-heptose 7-phosphate | cytosol | 5.3.1.- | - | -
GMHEPK: D-glycero-D-manno-heptose 7-phosphate kinase | ATP + D-Glycero-D-manno-heptose 7-phosphate => ADP + D-Glycero-D-manno-heptose 1,7-bisphosphate + proton | cytosol | 2.7.1.167, 2.7.7.70 | - | -
GMHEPPA: D-glycero-D-manno-heptose 1,7-bisphosphate phosphatase | D-Glycero-D-manno-heptose 1,7-bisphosphate + Water => D-Glycero-D-manno-heptose 1-phosphate + hydrogenphosphate | cytosol | 3.1.3.82, 3.1.3.83 | BN16_RS20460 | -
GMHEPAT: D-glycero-D-manno-hepose 1-phosphate adenyltransferase | ATP + D-Glycero-D-manno-heptose 1-phosphate + proton => ADP-D-glycero-D-manno-heptose + Diphosphate | cytosol | 2.7.1.167, 2.7.7.70 | - | -
AGMHE: ADP-D-glycero-D-manno-heptose epimerase | ADP-D-glycero-D-manno-heptose => ADP-L-glycero-D-manno-heptose | cytosol | 5.1.3.20 | BN16_RS03970 or WP_001295733.1 | -
TDPDRRr: dTDP-4-dehydrorhamnose reductase, reversible | dTDP-4-dehydro-6-deoxy-L-mannose(2-) + proton + Nicotinamide adenine dinucleotide phosphate - reduced <=> dTDP-L-rhamnose + Nicotinamide adenine dinucleotide phosphate | cytosol | 1.1.1.133 | - | -
UHGADA: UDP-3-O-acetylglucosamine deacetylase | Water + UDP-3-O-(3-hydroxytetradecanoyl)-N-acetylglucosamine => Acetate + UDP-3-O-(3-hydroxytetradecanoyl)-D-glucosamine | cytosol | 3.5.1.108 | WP_000595482.1 or BN16_RS20960 | -
U23GAAT: UDP-3-O-(3-hydroxymyristoyl)glucosamine acyltransferase | (R)-3-Hydroxytetradecanoyl-[acyl-carrier protein] + UDP-3-O-(3-hydroxytetradecanoyl)-D-glucosamine => acyl carrier protein + proton + UDP-2,3-bis(3-hydroxytetradecanoyl)glucosamine | cytosol | 2.3.1.191 | BN16_RS20565 | -
LPADSS: Lipid A disaccaride synthase | 2,3-Bis(3-hydroxytetradecanoyl)-beta-D-glucosaminyl 1-phosphate + UDP-2,3-bis(3-hydroxytetradecanoyl)glucosamine => proton + Lipid A Disaccharide + UDP | cytosol | 2.4.1.182 | WP_000166360.1 or BN16_RS20550 | -
TDSK: Tetraacyldisaccharide 4kinase | ATP + Lipid A Disaccharide => ADP + proton + 2,3,23-Tetrakis(beta-hydroxymyristoyl)-D-glucosaminyl-1,6-beta-D-glucosamine 1,4-bisphosphate | cytosol | 2.7.1.130 | BN16_RS16810 or WP_000570540.1 | -
USHD: UDP-sugar hydrolase | Water + UDP-2,3-bis(3-hydroxytetradecanoyl)glucosamine => 2 proton + 2,3-Bis(3-hydroxytetradecanoyl)-beta-D-glucosaminyl 1-phosphate + UMP | cytosol | 3.6.1.45 | BN16_RS19070 or WP_000212251.1 | -